Alcanivorax-pacificus (paromita98/RECONSTRUCTION-OF-GENOME-SCALE-METABOLIC-MODEL): gallate degradation III (anaerobic)
Organism: Isoalcanivorax pacificus
14 reactions and 11 genes.

reaction | equation | compartment | EC | gene rule | PMID
(3R)-3-Hydroxybutanoyl-CoA hydro-lyase | (R)-3-Hydroxybutanoyl-CoA <=> H2O + Crotonyl-CoA | cytosol | 4.2.1.150 | - | -
(S)-3-Hydroxybutanoyl-CoA hydro-lyase | (S)-3-Hydroxybutyryl-CoA <=> H2O + Crotonyl-CoA | cytosol | 4.2.1.150 | - | -
rxn03874 | H2O + H+ + Crotonyl-CoA <=> 3-Hydroxybutanoyl-CoA | cytosol | 4.2.1.150 | - | -
Butyryl-CoA dehydrogenase (Etf complex) | 2 NADH + Crotonyl-CoA + 2 Oxidizedferredoxin => 2 NAD + Butyryl-CoA + 2 Reducedferredoxin | cytosol | 1.3.1.109 | NZ_CP004387_1_1486070_1487230 or NZ_CP004387_1_1494203_1495345 or NZ_CP004387_1_1655092_1656213 or NZ_CP004387_1_1928012_1926861 or NZ_CP004387_1_21444_22580 or NZ_CP004387_1_2839150_2838017 or NZ_CP004387_1_3649695_3650813 or NZ_CP004387_1_984492_985610 | -
Butanoyl-CoA:acetate CoA-transferase | Acetate + Butyryl-CoA <=> Acetyl-CoA + Butyrate | cytosol | 2.8.3.1, 2.8.3.8 | NZ_CP004387_1_125069_124416 and NZ_CP004387_1_125774_125091 | -
acetyl-CoA:phosphate acetyltransferase | Phosphate + Acetyl-CoA <=> CoA + Acetylphosphate | cytosol | 2.3.1.8 | - | -
ATP:acetate phosphotransferase | ATP + Acetate <=> ADP + Acetylphosphate | cytosol | 2.7.2.15, 2.7.2.1 | NZ_CP004387_1_867508_866345 | -
Acetoacetyl-CoA:acetate CoA-transferase | Acetate + Acetoacetyl-CoA <=> Acetyl-CoA + Acetoacetate | cytosol | 2.8.3.1, 2.8.3.8 | NZ_CP004387_1_125069_124416 and NZ_CP004387_1_125774_125091 | -
3-hydroxy-5-oxohexanoyl-CoA:acetate CoA-transferase | H+ + Acetyl-CoA + 3-Hydroxy-5-oxohexanoate <=> Acetate + 3-Hydroxy-5-oxohexanoyl-CoA | cytosol | 2.8.3.1, 2.8.3.8 | NZ_CP004387_1_125069_124416 and NZ_CP004387_1_125774_125091 | -
Acyl-CoA:acetate CoA-transferase | Acetate + Acyl-CoA => H+ + Acetyl-CoA + Alkanate | cytosol | 2.8.3.1, 2.8.3.8 | NZ_CP004387_1_125069_124416 and NZ_CP004387_1_125774_125091 | -
rxn07624 | CoA + 3-Hydroxy-5-oxohexanoyl-CoA <=> H+ + Acetyl-CoA + (S)-3-Hydroxybutyryl-CoA | cytosol | 2.3.1.- | - | -
Acetyl-CoA:hexanoate-CoA transferase | Acetyl-CoA + Hexanoate <=> Acetate + Hexanoyl-CoA | cytosol | 2.8.3.1, 2.8.3.8 | NZ_CP004387_1_125069_124416 and NZ_CP004387_1_125774_125091 | -
dihydrophloroglucinol:NADP+ oxidoreductase | NADP + Dihydrophloroglucinol <=> H+ + NADPH + Phloroglucinol | cytosol | 1.3.1.57 | - | -
rxn07622 | H2O + Dihydrophloroglucinol => H+ + 3-Hydroxy-5-oxohexanoate | cytosol | 3.7.1.- | - | -

Genes: NZ_CP004387_1_867508_866345, NZ_CP004387_1_125069_124416, NZ_CP004387_1_125774_125091, NZ_CP004387_1_1486070_1487230, NZ_CP004387_1_1494203_1495345, NZ_CP004387_1_1655092_1656213, NZ_CP004387_1_1928012_1926861, NZ_CP004387_1_21444_22580, NZ_CP004387_1_2839150_2838017, NZ_CP004387_1_3649695_3650813, NZ_CP004387_1_984492_985610